Pathway: Fatty acid metabolism - Mycobacteroides chelonae
KEGG pathway mche01212
Organism: Mycobacteroides chelonae (Prokaryotes > Bacteria > Actinomycetota > Mycobacteroides)
Projected from a reference pathway through KEGG orthologs, so not all of it need apply to this organism.
Only part of this genome's gene assignments is listed here.
Class: Pathway map

[Fatty acid biosynthesis, elongation (module M00083, complete in this genome)]
1) Acetyl-[acyl-carrier protein] + Malonyl-[acyl-carrier protein] => Acetoacetyl-[acp]. Acetyl-[acyl-carrier protein] + Malonyl-[acyl-carrier protein] <=> Acetoacetyl-[acp] + CO2 + Acyl-carrier protein (R04355, EC 2.3.1.-). Catalysed by fatty acid synthase, bacteria type: BB28_07545.
2) Acetoacetyl-[acp] => (3R)-3-Hydroxybutanoyl-[acyl-carrier protein]. (3R)-3-Hydroxybutanoyl-[acyl-carrier protein] + NADP+ <=> Acetoacetyl-[acp] + NADPH + H+ (R04533, EC 2.3.1.-). Catalysed by fatty acid synthase, bacteria type: BB28_07545.
3) (3R)-3-Hydroxybutanoyl-[acyl-carrier protein] => But-2-enoyl-[acyl-carrier protein]. (3R)-3-Hydroxybutanoyl-[acyl-carrier protein] <=> But-2-enoyl-[acyl-carrier protein] + H2O (R04428, EC 2.3.1.-). Catalysed by fatty acid synthase, bacteria type: BB28_07545.
4) But-2-enoyl-[acyl-carrier protein] => Butyryl-[acp]. Butyryl-[acp] + NAD+ <=> But-2-enoyl-[acyl-carrier protein] + NADH + H+ (R04429, EC 1.3.1.9, 2.3.1.-). Catalysed by enoyl-[acyl-carrier protein] reductase II: BB28_20610; fatty acid synthase, bacteria type: BB28_07545.
5) Butyryl-[acp] + Malonyl-[acyl-carrier protein] => 3-Oxohexanoyl-[acp]. Butyryl-[acp] + Malonyl-[acyl-carrier protein] <=> 3-Oxohexanoyl-[acp] + CO2 + Acyl-carrier protein (R04952, EC 2.3.1.-). Catalysed by fatty acid synthase, bacteria type: BB28_07545.
6) 3-Oxohexanoyl-[acp] => (3R)-3-Hydroxyhexanoyl-[acyl-carrier protein]. (3R)-3-Hydroxyhexanoyl-[acyl-carrier protein] + NADP+ <=> 3-Oxohexanoyl-[acp] + NADPH + H+ (R04953, EC 2.3.1.-). Catalysed by fatty acid synthase, bacteria type: BB28_07545.
7) (3R)-3-Hydroxyhexanoyl-[acyl-carrier protein] => trans-Hex-2-enoyl-[acp]. (3R)-3-Hydroxyhexanoyl-[acyl-carrier protein] <=> trans-Hex-2-enoyl-[acp] + H2O (R04954, EC 2.3.1.-). Catalysed by fatty acid synthase, bacteria type: BB28_07545.
8) trans-Hex-2-enoyl-[acp] => Hexanoyl-[acp]. Hexanoyl-[acp] + NAD+ <=> trans-Hex-2-enoyl-[acp] + NADH + H+ (R04955, EC 1.3.1.9, 2.3.1.-). Catalysed by enoyl-[acyl-carrier protein] reductase II: BB28_20610; fatty acid synthase, bacteria type: BB28_07545.
9) Hexanoyl-[acp] + Malonyl-[acyl-carrier protein] => 3-Oxooctanoyl-[acp]. Hexanoyl-[acp] + Malonyl-[acyl-carrier protein] <=> 3-Oxooctanoyl-[acp] + CO2 + Acyl-carrier protein (R04957, EC 2.3.1.-). Catalysed by fatty acid synthase, bacteria type: BB28_07545.
10) 3-Oxooctanoyl-[acp] => (3R)-3-Hydroxyoctanoyl-[acyl-carrier protein]. (3R)-3-Hydroxyoctanoyl-[acyl-carrier protein] + NADP+ <=> 3-Oxooctanoyl-[acp] + NADPH + H+ (R04536, EC 2.3.1.-). Catalysed by fatty acid synthase, bacteria type: BB28_07545.
11) (3R)-3-Hydroxyoctanoyl-[acyl-carrier protein] => trans-Oct-2-enoyl-[acp]. (3R)-3-Hydroxyoctanoyl-[acyl-carrier protein] <=> trans-Oct-2-enoyl-[acp] + H2O (R04537, EC 2.3.1.-). Catalysed by fatty acid synthase, bacteria type: BB28_07545.
12) trans-Oct-2-enoyl-[acp] => Octanoyl-[acp]. Octanoyl-[acp] + NAD+ <=> trans-Oct-2-enoyl-[acp] + NADH + H+ (R04958, EC 1.3.1.9, 2.3.1.-). Catalysed by enoyl-[acyl-carrier protein] reductase II: BB28_20610; fatty acid synthase, bacteria type: BB28_07545.
13) Octanoyl-[acp] + Malonyl-[acyl-carrier protein] => 3-Oxodecanoyl-[acp]. Octanoyl-[acp] + Malonyl-[acyl-carrier protein] <=> 3-Oxodecanoyl-[acp] + CO2 + Acyl-carrier protein (R04960, EC 2.3.1.-). Catalysed by fatty acid synthase, bacteria type: BB28_07545.
14) 3-Oxodecanoyl-[acp] => (3R)-3-Hydroxydecanoyl-[acyl-carrier protein]. (3R)-3-Hydroxydecanoyl-[acyl-carrier protein] + NADP+ <=> 3-Oxodecanoyl-[acp] + NADPH (R04534, EC 2.3.1.-). Catalysed by fatty acid synthase, bacteria type: BB28_07545.
15) (3R)-3-Hydroxydecanoyl-[acyl-carrier protein] => trans-Dec-2-enoyl-[acp]. (3R)-3-Hydroxydecanoyl-[acyl-carrier protein] <=> trans-Dec-2-enoyl-[acp] + H2O (R04535, EC 2.3.1.-). Catalysed by fatty acid synthase, bacteria type: BB28_07545.
16) trans-Dec-2-enoyl-[acp] => Decanoyl-[acp]. Decanoyl-[acp] + NAD+ <=> trans-Dec-2-enoyl-[acp] + NADH + H+ (R04961, EC 1.3.1.9, 2.3.1.-). Catalysed by enoyl-[acyl-carrier protein] reductase II: BB28_20610; fatty acid synthase, bacteria type: BB28_07545.
17) Decanoyl-[acp] + Malonyl-[acyl-carrier protein] => 3-Oxododecanoyl-[acp]. Decanoyl-[acp] + Malonyl-[acyl-carrier protein] <=> 3-Oxododecanoyl-[acp] + CO2 + Acyl-carrier protein (R04963, EC 2.3.1.-). Catalysed by fatty acid synthase, bacteria type: BB28_07545.
18) 3-Oxododecanoyl-[acp] => (3R)-3-Hydroxydodecanoyl-[acyl-carrier protein]. (3R)-3-Hydroxydodecanoyl-[acyl-carrier protein] + NADP+ <=> 3-Oxododecanoyl-[acp] + NADPH + H+ (R04964, EC 2.3.1.-). Catalysed by fatty acid synthase, bacteria type: BB28_07545.
19) (3R)-3-Hydroxydodecanoyl-[acyl-carrier protein] => trans-Dodec-2-enoyl-[acp]. (3R)-3-Hydroxydodecanoyl-[acyl-carrier protein] <=> trans-Dodec-2-enoyl-[acp] + H2O (R04965, EC 2.3.1.-). Catalysed by fatty acid synthase, bacteria type: BB28_07545.
20) trans-Dodec-2-enoyl-[acp] => Dodecanoyl-[acyl-carrier protein]. Dodecanoyl-[acyl-carrier protein] + NAD+ <=> trans-Dodec-2-enoyl-[acp] + NADH + H+ (R04724, EC 1.3.1.9, 2.3.1.-). Catalysed by enoyl-[acyl-carrier protein] reductase II: BB28_20610; fatty acid synthase, bacteria type: BB28_07545.
21) Dodecanoyl-[acyl-carrier protein] + Malonyl-[acyl-carrier protein] => 3-Oxotetradecanoyl-[acp]. Dodecanoyl-[acyl-carrier protein] + Malonyl-[acyl-carrier protein] <=> 3-Oxotetradecanoyl-[acp] + CO2 + Acyl-carrier protein (R04726, EC 2.3.1.-). Catalysed by fatty acid synthase, bacteria type: BB28_07545.
22) 3-Oxotetradecanoyl-[acp] => (3R)-3-Hydroxytetradecanoyl-[acyl-carrier protein]. (3R)-3-Hydroxytetradecanoyl-[acyl-carrier protein] + NADP+ <=> 3-Oxotetradecanoyl-[acp] + NADPH + H+ (R04566, EC 2.3.1.-). Catalysed by fatty acid synthase, bacteria type: BB28_07545.
23) (3R)-3-Hydroxytetradecanoyl-[acyl-carrier protein] => trans-Tetradec-2-enoyl-[acp]. (3R)-3-Hydroxytetradecanoyl-[acyl-carrier protein] <=> trans-Tetradec-2-enoyl-[acp] + H2O (R04568, EC 2.3.1.-). Catalysed by fatty acid synthase, bacteria type: BB28_07545.
24) trans-Tetradec-2-enoyl-[acp] => Tetradecanoyl-[acp]. Tetradecanoyl-[acp] + NAD+ <=> trans-Tetradec-2-enoyl-[acp] + NADH + H+ (R04966, EC 1.3.1.9, 2.3.1.-). Catalysed by enoyl-[acyl-carrier protein] reductase II: BB28_20610; fatty acid synthase, bacteria type: BB28_07545.
25) Tetradecanoyl-[acp] + Malonyl-[acyl-carrier protein] => 3-Oxohexadecanoyl-[acp]. Tetradecanoyl-[acp] + Malonyl-[acyl-carrier protein] <=> 3-Oxohexadecanoyl-[acp] + CO2 + Acyl-carrier protein (R04968, EC 2.3.1.-). Catalysed by fatty acid synthase, bacteria type: BB28_07545.
26) 3-Oxohexadecanoyl-[acp] => (3R)-3-Hydroxypalmitoyl-[acyl-carrier protein]. (3R)-3-Hydroxypalmitoyl-[acyl-carrier protein] + NADP+ <=> 3-Oxohexadecanoyl-[acp] + NADPH + H+ (R04543, EC 2.3.1.-). Catalysed by fatty acid synthase, bacteria type: BB28_07545.
27) (3R)-3-Hydroxypalmitoyl-[acyl-carrier protein] => trans-Hexadec-2-enoyl-[acp]. (3R)-3-Hydroxypalmitoyl-[acyl-carrier protein] <=> trans-Hexadec-2-enoyl-[acp] + H2O (R04544, EC 2.3.1.-). Catalysed by fatty acid synthase, bacteria type: BB28_07545.
28) trans-Hexadec-2-enoyl-[acp] => Hexadecanoyl-[acp]. Hexadecanoyl-[acp] + NAD+ <=> trans-Hexadec-2-enoyl-[acp] + NADH + H+ (R04969, EC 1.3.1.9, 2.3.1.-). Catalysed by enoyl-[acyl-carrier protein] reductase II: BB28_20610; fatty acid synthase, bacteria type: BB28_07545.

[beta-Oxidation (module M00087, complete in this genome)]
1) Palmitoyl-CoA => trans-Hexadec-2-enoyl-CoA. Palmitoyl-CoA + FAD <=> trans-Hexadec-2-enoyl-CoA + FADH2 (R01279, EC 1.3.3.6, 1.3.8.7, 1.3.8.8). Catalysed by acyl-CoA oxidase: BB28_18350; acyl-CoA dehydrogenase: BB28_05350, BB28_24620; long-chain-acyl-CoA dehydrogenase: BB28_15310.
2) trans-Hexadec-2-enoyl-CoA <=> (S)-3-Hydroxyhexadecanoyl-CoA. (S)-3-Hydroxyhexadecanoyl-CoA <=> trans-Hexadec-2-enoyl-CoA + H2O (R04738, EC 4.2.1.17). Catalysed by enoyl-CoA hydratase: BB28_13665; 3-hydroxyacyl-CoA dehydrogenase / enoyl-CoA hydratase / 3-hydroxybutyryl-CoA epimerase: BB28_03965.
3) (S)-3-Hydroxyhexadecanoyl-CoA <=> 3-Oxopalmitoyl-CoA. (S)-3-Hydroxyhexadecanoyl-CoA + NAD+ <=> 3-Oxopalmitoyl-CoA + NADH + H+ (R04737, EC 1.1.1.35). Catalysed by 3-hydroxyacyl-CoA dehydrogenase / enoyl-CoA hydratase / 3-hydroxybutyryl-CoA epimerase: BB28_03965.
4) 3-Oxopalmitoyl-CoA <=> Tetradecanoyl-CoA + Acetyl-CoA. Tetradecanoyl-CoA + Acetyl-CoA <=> CoA + 3-Oxopalmitoyl-CoA (R03991, EC 2.3.1.16). Catalysed by acetyl-CoA acyltransferase: BB28_04540.
5) Tetradecanoyl-CoA => trans-Tetradec-2-enoyl-CoA. Tetradecanoyl-CoA + FAD <=> trans-Tetradec-2-enoyl-CoA + FADH2 (R03990, EC 1.3.3.6, 1.3.8.7, 1.3.8.8). Catalysed by acyl-CoA oxidase: BB28_18350; acyl-CoA dehydrogenase: BB28_05350, BB28_24620; long-chain-acyl-CoA dehydrogenase: BB28_15310.
6) trans-Tetradec-2-enoyl-CoA <=> (S)-3-Hydroxytetradecanoyl-CoA. (S)-3-Hydroxytetradecanoyl-CoA <=> trans-Tetradec-2-enoyl-CoA + H2O (R04740, EC 4.2.1.17). Catalysed by enoyl-CoA hydratase: BB28_13665; 3-hydroxyacyl-CoA dehydrogenase / enoyl-CoA hydratase / 3-hydroxybutyryl-CoA epimerase: BB28_03965.
7) (S)-3-Hydroxytetradecanoyl-CoA <=> 3-Oxotetradecanoyl-CoA. (S)-3-Hydroxytetradecanoyl-CoA + NAD+ <=> 3-Oxotetradecanoyl-CoA + NADH (R04739, EC 1.1.1.35). Catalysed by 3-hydroxyacyl-CoA dehydrogenase / enoyl-CoA hydratase / 3-hydroxybutyryl-CoA epimerase: BB28_03965.
8) 3-Oxotetradecanoyl-CoA <=> Lauroyl-CoA + Acetyl-CoA. Lauroyl-CoA + Acetyl-CoA <=> CoA + 3-Oxotetradecanoyl-CoA (R03858, EC 2.3.1.16). Catalysed by acetyl-CoA acyltransferase: BB28_04540.
9) Lauroyl-CoA => 2-trans-Dodecenoyl-CoA. Lauroyl-CoA + FAD <=> 2-trans-Dodecenoyl-CoA + FADH2 (R03857, EC 1.3.3.6, 1.3.8.7, 1.3.8.8). Catalysed by acyl-CoA oxidase: BB28_18350; acyl-CoA dehydrogenase: BB28_05350, BB28_24620; long-chain-acyl-CoA dehydrogenase: BB28_15310.
10) 2-trans-Dodecenoyl-CoA <=> (S)-3-Hydroxydodecanoyl-CoA. (S)-3-Hydroxydodecanoyl-CoA <=> 2-trans-Dodecenoyl-CoA + H2O (R04170, EC 4.2.1.17). Catalysed by enoyl-CoA hydratase: BB28_13665; 3-hydroxyacyl-CoA dehydrogenase / enoyl-CoA hydratase / 3-hydroxybutyryl-CoA epimerase: BB28_03965.
11) (S)-3-Hydroxydodecanoyl-CoA <=> 3-Oxododecanoyl-CoA. (S)-3-Hydroxydodecanoyl-CoA + NAD+ <=> 3-Oxododecanoyl-CoA + NADH + H+ (R04741, EC 1.1.1.35). Catalysed by 3-hydroxyacyl-CoA dehydrogenase / enoyl-CoA hydratase / 3-hydroxybutyryl-CoA epimerase: BB28_03965.
12) 3-Oxododecanoyl-CoA <=> Decanoyl-CoA + Acetyl-CoA. Decanoyl-CoA + Acetyl-CoA <=> CoA + 3-Oxododecanoyl-CoA (R04742, EC 2.3.1.16). Catalysed by acetyl-CoA acyltransferase: BB28_04540.
13) Decanoyl-CoA => trans-Dec-2-enoyl-CoA. Decanoyl-CoA + FAD <=> trans-Dec-2-enoyl-CoA + FADH2 (R04754, EC 1.3.3.6, 1.3.8.7, 1.3.8.8). Catalysed by acyl-CoA oxidase: BB28_18350; acyl-CoA dehydrogenase: BB28_05350, BB28_24620; long-chain-acyl-CoA dehydrogenase: BB28_15310.
14) trans-Dec-2-enoyl-CoA <=> (S)-Hydroxydecanoyl-CoA. (S)-Hydroxydecanoyl-CoA <=> trans-Dec-2-enoyl-CoA + H2O (R04744, EC 4.2.1.17). Catalysed by enoyl-CoA hydratase: BB28_13665; 3-hydroxyacyl-CoA dehydrogenase / enoyl-CoA hydratase / 3-hydroxybutyryl-CoA epimerase: BB28_03965.
15) (S)-Hydroxydecanoyl-CoA <=> 3-Oxodecanoyl-CoA. Reaction R04743.
16) 3-Oxodecanoyl-CoA <=> Octanoyl-CoA + Acetyl-CoA. Octanoyl-CoA + Acetyl-CoA <=> CoA + 3-Oxodecanoyl-CoA (R03778, EC 2.3.1.16). Catalysed by acetyl-CoA acyltransferase: BB28_04540.
17) Octanoyl-CoA => trans-Oct-2-enoyl-CoA. Octanoyl-CoA + FAD <=> trans-Oct-2-enoyl-CoA + FADH2 (R03777, EC 1.3.3.6, 1.3.8.7, 1.3.8.8). Catalysed by acyl-CoA oxidase: BB28_18350; acyl-CoA dehydrogenase: BB28_05350, BB28_24620; long-chain-acyl-CoA dehydrogenase: BB28_15310.
18) trans-Oct-2-enoyl-CoA <=> (S)-3-Hydroxyoctanoyl-CoA. (S)-3-Hydroxyoctanoyl-CoA <=> trans-Oct-2-enoyl-CoA + H2O (R04746, EC 4.2.1.17). Catalysed by enoyl-CoA hydratase: BB28_13665; 3-hydroxyacyl-CoA dehydrogenase / enoyl-CoA hydratase / 3-hydroxybutyryl-CoA epimerase: BB28_03965.
19) (S)-3-Hydroxyoctanoyl-CoA <=> 3-Oxooctanoyl-CoA. (S)-3-Hydroxyoctanoyl-CoA + NAD+ <=> 3-Oxooctanoyl-CoA + NADH + H+ (R04745, EC 1.1.1.35). Catalysed by 3-hydroxyacyl-CoA dehydrogenase / enoyl-CoA hydratase / 3-hydroxybutyryl-CoA epimerase: BB28_03965.
20) 3-Oxooctanoyl-CoA <=> Hexanoyl-CoA + Acetyl-CoA. Hexanoyl-CoA + Acetyl-CoA <=> CoA + 3-Oxooctanoyl-CoA (R04747, EC 2.3.1.16). Catalysed by acetyl-CoA acyltransferase: BB28_04540.
21) Hexanoyl-CoA => trans-Hex-2-enoyl-CoA. Hexanoyl-CoA + FAD <=> trans-Hex-2-enoyl-CoA + FADH2 (R04751, EC 1.3.3.6, 1.3.8.7, 1.3.8.8). Catalysed by acyl-CoA oxidase: BB28_18350; acyl-CoA dehydrogenase: BB28_05350, BB28_24620; long-chain-acyl-CoA dehydrogenase: BB28_15310.
22) trans-Hex-2-enoyl-CoA <=> (S)-Hydroxyhexanoyl-CoA. (S)-Hydroxyhexanoyl-CoA <=> trans-Hex-2-enoyl-CoA + H2O (R04749, EC 4.2.1.17). Catalysed by enoyl-CoA hydratase: BB28_13665; 3-hydroxyacyl-CoA dehydrogenase / enoyl-CoA hydratase / 3-hydroxybutyryl-CoA epimerase: BB28_03965.
23) (S)-Hydroxyhexanoyl-CoA <=> 3-Oxohexanoyl-CoA. (S)-Hydroxyhexanoyl-CoA + NAD+ <=> 3-Oxohexanoyl-CoA + NADH + H+ (R04748, EC 1.1.1.35). Catalysed by 3-hydroxyacyl-CoA dehydrogenase / enoyl-CoA hydratase / 3-hydroxybutyryl-CoA epimerase: BB28_03965.
24) 3-Oxohexanoyl-CoA <=> Butanoyl-CoA + Acetyl-CoA. Acetyl-CoA + Butanoyl-CoA <=> CoA + 3-Oxohexanoyl-CoA (R01177, EC 2.3.1.16, 2.3.1.9). Catalysed by acetyl-CoA C-acetyltransferase: BB28_02865, BB28_02930, BB28_03880, BB28_03960, BB28_05920, BB28_07285, BB28_19595, BB28_21465, BB28_22760; acetyl-CoA acyltransferase: BB28_04540.
25) Butanoyl-CoA <=> Crotonoyl-CoA. Butanoyl-CoA + FAD <=> FADH2 + Crotonoyl-CoA (R01175, EC 1.3.3.6, 1.3.8.7). Catalysed by acyl-CoA oxidase: BB28_18350; acyl-CoA dehydrogenase: BB28_05350, BB28_24620.
26) Crotonoyl-CoA <=> (S)-3-Hydroxybutanoyl-CoA. (S)-3-Hydroxybutanoyl-CoA <=> Crotonoyl-CoA + H2O (R03026, EC 4.2.1.17). Catalysed by enoyl-CoA hydratase: BB28_13665; 3-hydroxyacyl-CoA dehydrogenase / enoyl-CoA hydratase / 3-hydroxybutyryl-CoA epimerase: BB28_03965.
27) (S)-3-Hydroxybutanoyl-CoA <=> Acetoacetyl-CoA. (S)-3-Hydroxybutanoyl-CoA + NAD+ <=> Acetoacetyl-CoA + NADH + H+ (R01975, EC 1.1.1.35). Catalysed by 3-hydroxyacyl-CoA dehydrogenase / enoyl-CoA hydratase / 3-hydroxybutyryl-CoA epimerase: BB28_03965.
28) Acetoacetyl-CoA <=> Acetyl-CoA. 2 Acetyl-CoA <=> CoA + Acetoacetyl-CoA (R00238, EC 2.3.1.16, 2.3.1.9). Catalysed by acetyl-CoA C-acetyltransferase: BB28_02865, BB28_02930, BB28_03880, BB28_03960, BB28_05920, BB28_07285, BB28_19595, BB28_21465, BB28_22760; acetyl-CoA acyltransferase: BB28_04540.

[Fatty acid biosynthesis, initiation (module M00082, complete in this genome)]
1) Acetyl-CoA => Malonyl-CoA. ATP + Acetyl-CoA + HCO3- <=> ADP + Orthophosphate + Malonyl-CoA (R00742, EC 6.4.1.2). Catalysed by acetyl-CoA carboxylase biotin carboxyl carrier protein: BB28_18125; acetyl-CoA/propionyl-CoA/long-chain acyl-CoA carboxylase, biotin carboxylase, biotin carboxyl carrier protein: BB28_18620; acetyl-CoA/propionyl-CoA carboxylase carboxyl transferase subunit: BB28_09680.
2) Malonyl-CoA => Malonyl-[acyl-carrier protein]. Malonyl-CoA + Acyl-carrier protein <=> CoA + Malonyl-[acyl-carrier protein] (R01626, EC 2.3.1.-). Catalysed by fatty acid synthase, bacteria type: BB28_07545.
3) From the substrate of step 1: Acetyl-CoA => Acetyl-[acyl-carrier protein]. Acetyl-CoA + Acyl-carrier protein <=> CoA + Acetyl-[acyl-carrier protein] (R01624, EC 2.3.1.-). Catalysed by fatty acid synthase, bacteria type: BB28_07545.
4) Acetyl-[acyl-carrier protein] + Malonyl-[acyl-carrier protein] => Acetoacetyl-[acp]. Reaction R04355 (BB28_07545), as in step 1 of module M00083.

[Further reactions]
* (6Z,9Z,12Z,15Z,18Z,21Z)-Tetracosahexaenoyl-CoA => (2E,6Z,9Z,12Z,15Z,18Z,21Z)-Tetracosaheptaenoyl-CoA. (6Z,9Z,12Z,15Z,18Z,21Z)-Tetracosahexaenoyl-CoA + Oxygen <=> (2E,6Z,9Z,12Z,15Z,18Z,21Z)-Tetracosaheptaenoyl-CoA + Hydrogen peroxide (R07934, EC 1.3.3.6). Catalysed by acyl-CoA oxidase: BB28_18350.
* (6Z,9Z,12Z,15Z,18Z)-Tetracosapentaenoyl-CoA => (2E,6Z,9Z,12Z,15Z,18Z)-Tetracosahexaenoyl-CoA. (6Z,9Z,12Z,15Z,18Z)-Tetracosapentaenoyl-CoA + Oxygen <=> (2E,6Z,9Z,12Z,15Z,18Z)-Tetracosahexaenoyl-CoA + Hydrogen peroxide (R07950, EC 1.3.3.6). Catalysed by acyl-CoA oxidase: BB28_18350.
* Hexadecanoic acid => Palmitoyl-CoA. ATP + Hexadecanoic acid + CoA <=> AMP + Palmitoyl-CoA + Diphosphate (R01280, EC 6.2.1.3). Catalysed by long-chain-fatty-acid---CoA ligase: BB28_10285.
* Hexadecanoyl-[acp] => 3-Oxostearoyl-[acp]. Hexadecanoyl-[acp] + Malonyl-[acyl-carrier protein] <=> 3-Oxostearoyl-[acp] + Acyl-carrier protein + CO2 (R07762, EC 2.3.1.-). Catalysed by fatty acid synthase, bacteria type: BB28_07545.
* 3-Oxostearoyl-[acp] => (3R)-3-Hydroxyoctadecanoyl-[acyl-carrier protein]. 3-Oxostearoyl-[acp] + NADPH + H+ <=> (3R)-3-Hydroxyoctadecanoyl-[acyl-carrier protein] + NADP+ (R07763, EC 2.3.1.-). Catalysed by fatty acid synthase, bacteria type: BB28_07545.
* (3R)-3-Hydroxyoctadecanoyl-[acyl-carrier protein] => (2E)-Octadecenoyl-[acp]. (3R)-3-Hydroxyoctadecanoyl-[acyl-carrier protein] <=> (2E)-Octadecenoyl-[acp] + H2O (R07764, EC 2.3.1.-). Catalysed by fatty acid synthase, bacteria type: BB28_07545.
* (2E)-Octadecenoyl-[acp] => Octadecanoyl-[acyl-carrier protein]. (2E)-Octadecenoyl-[acp] + NADH + H+ <=> Octadecanoyl-[acyl-carrier protein] + NAD+ (R07765, EC 1.3.1.9, 2.3.1.-). Catalysed by enoyl-[acyl-carrier protein] reductase II: BB28_20610; fatty acid synthase, bacteria type: BB28_07545.
* Links Octadecanoyl-[acyl-carrier protein] and Oleoyl-[acyl-carrier protein]. Octadecanoyl-[acyl-carrier protein] + 2 Reduced ferredoxin + Oxygen + 2 H+ <=> Oleoyl-[acyl-carrier protein] + 2 Oxidized ferredoxin + 2 H2O (R03370, EC 1.14.19.2). Catalysed by acyl-[acyl-carrier protein] desaturase: BB28_10840, BB28_12715; acyl-[acyl-carrier protein] desaturase: BB28_06120.
* Hexadecanoyl-[acp] => Palmitoyl-CoA. Hexadecanoyl-[acp] + CoA <=> Palmitoyl-CoA + Acyl-carrier protein (R10700, EC 2.3.1.-). Catalysed by fatty acid synthase, bacteria type: BB28_07545.

[Modules complete in this genome]
* beta-Oxidation, acyl-CoA synthesis (M00086)
* Fatty acid biosynthesis, initiation (M00082)
* Fatty acid biosynthesis, elongation (M00083)
* beta-Oxidation (M00087)
